A KEGG organism pathway
Organism: Bacillus mycoides KBAB4 (Prokaryotes > Bacteria > Bacilli > Bacillus)
Derived from the reference map by orthology, which does not show that the pathway is active here.

Reactions
  L-Aspartate => L-Asparagine. ATP + L-Aspartate + Ammonia <=> AMP + Diphosphate + L-Asparagine (R00483, EC 6.3.1.1). Catalysed by aspartate--ammonia ligase: BcerKBAB4_1672.
  L-Asparagine => L-Aspartate. L-Asparagine + H2O <=> L-Aspartate + Ammonia (R00485, EC 3.5.1.1). Catalysed by L-asparaginase: BcerKBAB4_1418.
  Dhurrin => (S)-4-Hydroxymandelonitrile. Dhurrin + H2O <=> (S)-4-Hydroxymandelonitrile + beta-D-Glucose (R10035, EC 3.2.1.21). Catalysed by beta-glucosidase: BcerKBAB4_2785.
  Glycine <=> L-Serine. 5,10-Methylenetetrahydrofolate + Glycine + H2O <=> Tetrahydrofolate + L-Serine (R00945, EC 2.1.2.1). Catalysed by glycine hydroxymethyltransferase: BcerKBAB4_5114.
  Prunasin => Mandelonitrile. Prunasin + H2O <=> Mandelonitrile + D-Glucose (R02558, EC 3.2.1.21). Catalysed by beta-glucosidase: BcerKBAB4_2785.
  Amygdalin => Prunasin. Prunasin + D-Glucose <=> Amygdalin + H2O (R02985, EC 3.2.1.21). Catalysed by beta-glucosidase: BcerKBAB4_2785.
  Lotaustralin => (2R)-2-Hydroxy-2-methylbutanenitrile. Lotaustralin + H2O <=> (2R)-2-Hydroxy-2-methylbutanenitrile + beta-D-Glucose (R10039, EC 3.2.1.21). Catalysed by beta-glucosidase: BcerKBAB4_2785.
  Linamarin => Acetone cyanohydrin. Linamarin + H2O <=> Acetone cyanohydrin + beta-D-Glucose (R10040, EC 3.2.1.21). Catalysed by beta-glucosidase: BcerKBAB4_2785.

The pathway described above: Cyanoamino acid metabolism - Bacillus mycoides KBAB4
KEGG pathway bwe00460
Class: Metabolism > Metabolism of other amino acids
